Organism: Mus musculus
Category: Metabolic
Propagated by homology from PW022157

Summary
A triglyceride (TG, triacylglycerol, TAG, or triacylglyceride) is an ester derived from glycerol and three fatty acids. Triglycerides are the main constituents of body fat in humans and other animals, as well as vegetable fat. They are also present in the blood to enable the bidirectional transference of adipose fat and blood glucose from the liver, and are a major component of human skin oils. (Wikipedia) De novo biosynthesis of triglycerides is also known as the phosphatidic acid pathway, and it is mainly associated with the liver and adipose tissue. All membrane-localized enzymes are coloured dark green in the image. First, dihydroxyacetone phosphate (or glycerone phosphate) from glycolysis is used by the cytosolic enzyme glycerol-3-phosphate dehydrogenase [NAD(+)] to synthesize sn-glycerol 3-phosphate. Second, the mitochondrial outer membrane enzyme glycerol-3-phosphate acyltransferase esterifies an acyl-group to the sn-1 position of sn-glycerol 3-phosphate to form 1-acyl-sn-glycerol 3-phosphate (lysophosphatidic acid or LPA). The next three steps are localized to the endoplasmic reticulum membrane. The enzyme 1-acyl-sn-glycerol-3-phosphate acyltransferase converts LPA into phosphatidic acid (1,2-diacyl-sn-glycerol 3-phosphate) by esterifying an acyl-group to the sn-2 position of the glycerol backbone. Next, magnesium-dependent phosphatidate phosphatase catalyzes the conversion of phosphatidic acid into diacylglycerol. Last, the enzyme diacylglycerol O-acyltransferase synthesizes triacylglycerol from diacylglycerol and a fatty acyl-CoA.

Proteins
Glycerol-3-phosphate dehydrogenase [NAD(+)], cytoplasmic (Gpd1, P13707); Glycerol-3-phosphate dehydrogenase [NAD(+)], cytoplasmic (Gpd1, Q5DTS5); Glycerol-3-phosphate acyltransferase; 1-acyl-sn-glycerol-3-phosphate acyltransferase

Genes in the diagram
Gpam, Agpat1, Lpin1, Dgat1

Metabolites
cis-Vaccenoyl-CoA; Coenzyme A; DG(16:1(9Z)/24:0/0:0); Dihydroxyacetone phosphate; Glycerol 3-phosphate; Hydrogen Ion; LysoPA(16:1(9Z)/0:0); NAD; NADH; PA(16:1(9Z)/24:0); Palmitoleyl-CoA; Phosphate; Tetracosanoyl-CoA  ; TG(16:1(9Z)/24:0/18:1(11Z)); Water

Reactions among these elements
1. Dihydroxyacetone phosphate + NADH => Glycerol 3-phosphate + NAD; catalysed by Glycerol-3-phosphate dehydrogenase [NAD(+)], cytoplasmic (Gpd1)
2. Palmitoleyl-CoA + Glycerol 3-phosphate => Coenzyme A + LysoPA(16:1(9Z)/0:0); catalysed by Glycerol-3-phosphate acyltransferase (Gpam), glycerol-3-phosphate acyltransferase
3. LysoPA(16:1(9Z)/0:0) + Tetracosanoyl-CoA   => Coenzyme A + PA(16:1(9Z)/24:0); catalysed by 1-Acyl-sn-glycerol-3-phosphate acyltransferase (Agpat2)
4. PA(16:1(9Z)/24:0) + Water => DG(16:1(9Z)/24:0/0:0) + Phosphate; catalysed by Phosphatidate phosphatase (Lpin1)
5. DG(16:1(9Z)/24:0/0:0) + cis-Vaccenoyl-CoA => TG(16:1(9Z)/24:0/18:1(11Z)) + Coenzyme A; catalysed by Diacylglycerol O-acyltransferase

Pathway: De Novo Triacylglycerol Biosynthesis TG(16:1(9Z)/24:0/18:1(11Z)) (PW136988)